One subsystem of Roseibacterium-elongatum (paromita98/RECONSTRUCTION-OF-GENOME-SCALE-METABOLIC-MODEL), a genome-scale metabolic model of Roseicyclus elongatus: 113 reactions and 11 genes.

1. Succinyl-CoA:acetyl-CoA C-acyltransferase, EC 2.3.1.174
   CoA + 3-Oxoadipyl-CoA => Acetyl-CoA + Succinyl-CoA  (cytosol)
   Genes: NZ_CP004372_1_2277660_2278862

2. Acetyl-CoA:acetyl-CoA C-acetyltransferase, EC 2.3.1.9
   2 Acetyl-CoA <=> CoA + Acetoacetyl-CoA  (cytosol)
   Genes: NZ_CP004372_1_2277660_2278862 or NZ_CP004372_1_3500904_3502112 or NZ_CP004372_1_807003_805837 or NZ_CP004372_1_977995_976835

3. (S)-3-Hydroxybutanoyl-CoA:NAD+ oxidoreductase, EC 1.1.1.35
   NAD + (S)-3-Hydroxybutyryl-CoA <=> H+ + NADH + Acetoacetyl-CoA  (cytosol)
   Genes: NZ_CP004372_1_2295859_2297715 or NZ_CP004372_1_3503063_3505222

4. acetyl-CoA:propanoyl-CoA 2-C-acetyltransferase, EC 2.3.1.9, 2.3.1.16
   Acetyl-CoA + Propionyl-CoA <=> CoA + 2-Methylacetoacetyl-CoA  (cytosol)
   Genes: NZ_CP004372_1_2277660_2278862

5. butanoyl-CoA:acetyl-CoA C-butanoyltransferase, EC 2.3.1.9, 2.3.1.16
   Acetyl-CoA + Butyryl-CoA <=> CoA + 3-Oxohexanoyl-CoA  (cytosol)
   Genes: NZ_CP004372_1_2277660_2278862

6. (S)-Hydroxyhexanoyl-CoA:NAD+ oxidoreductase, EC 1.1.1.35
   NAD + (S)-Hydroxyhexanoyl-CoA <=> H+ + NADH + 3-Oxohexanoyl-CoA  (cytosol)
   Genes: NZ_CP004372_1_2295859_2297715 or NZ_CP004372_1_3503063_3505222

7. Octanoyl-CoA:acetyl-CoA C-acyltransferase, EC 2.3.1.9, 2.3.1.16
   Acetyl-CoA + Octanoyl-CoA <=> CoA + 3-Oxodecanoyl-CoA  (cytosol)
   Genes: NZ_CP004372_1_2277660_2278862

8. (S)-Hydroxydecanoyl-CoA:NAD+ oxidoreductase, EC 1.1.1.35
   NAD + (S)-Hydroxydecanoyl-CoA <=> H+ + NADH + 3-Oxodecanoyl-CoA  (cytosol)
   Genes: NZ_CP004372_1_2295859_2297715 or NZ_CP004372_1_3503063_3505222

9. myristoyl-CoA:acetylCoA C-myristoyltransferase, EC 2.3.1.9, 2.3.1.16
   Acetyl-CoA + Myristoyl-CoA <=> CoA + 3-Oxopalmitoyl-CoA  (cytosol)
   Genes: NZ_CP004372_1_2277660_2278862

10. (S)-3-Hydroxyhexadecanoyl-CoA:NAD+ oxidoreductase, EC 1.1.1.35
   NAD + (S)-3-Hydroxyhexadecanoyl-CoA <=> H+ + NADH + 3-Oxopalmitoyl-CoA  (cytosol)
   Genes: NZ_CP004372_1_2295859_2297715 or NZ_CP004372_1_3503063_3505222

11. Decanoyl-CoA:acetyl-CoA C-acyltransferase, EC 2.3.1.9, 2.3.1.16
   Acetyl-CoA + Decanoyl-CoA <=> CoA + 3-Oxododecanoyl-CoA  (cytosol)
   Genes: NZ_CP004372_1_2277660_2278862

12. (S)-3-Hydroxydodecanoyl-CoA:NAD+ oxidoreductase, EC 1.1.1.35
   NAD + (S)-3-Hydroxydodecanoyl-CoA <=> H+ + NADH + 3-Oxododecanoyl-CoA  (cytosol)
   Genes: NZ_CP004372_1_2295859_2297715 or NZ_CP004372_1_3503063_3505222

13. Hexanoyl-CoA:acetyl-CoA C-acyltransferase, EC 2.3.1.9, 2.3.1.16
   Acetyl-CoA + Hexanoyl-CoA <=> CoA + 3-Oxooctanoyl-CoA  (cytosol)
   Genes: NZ_CP004372_1_2277660_2278862

14. (S)-Hydroxyoctanoyl-CoA:NAD+ oxidoreductase, EC 1.1.1.35
   NAD + (S)-Hydroxyoctanoyl-CoA <=> H+ + NADH + 3-Oxooctanoyl-CoA  (cytosol)
   Genes: NZ_CP004372_1_2295859_2297715 or NZ_CP004372_1_3503063_3505222

15. rxn03796, EC 2.3.1.9, 2.3.1.16
   CoA + Benzoyl acetyl-CoA <=> H+ + Acetyl-CoA + Benzoyl-CoA  (cytosol)
   Genes: NZ_CP004372_1_2277660_2278862

16. Acyl-CoA:acetyl-CoA C-acyltransferase, EC 2.3.1.9, 2.3.1.16
   Acetyl-CoA + Acyl-CoA <=> CoA + 3-Oxoacyl-CoA  (cytosol)
   Genes: NZ_CP004372_1_2277660_2278862

17. (3S)-3-Hydroxyacyl-CoA:NAD+ oxidoreductase, EC 1.1.1.35
   NAD + (S)-3-Hydroxyacyl-CoA <=> H+ + NADH + 3-Oxoacyl-CoA  (cytosol)
   Genes: NZ_CP004372_1_2295859_2297715 or NZ_CP004372_1_3503063_3505222

18. Lauroyl-CoA:acetyl-CoA C-acyltransferase, EC 2.3.1.9, 2.3.1.16
   Acetyl-CoA + Lauroyl-CoA <=> CoA + 3-Oxotetradecanoyl-CoA  (cytosol)
   Genes: NZ_CP004372_1_2277660_2278862

19. (S)-3-Hydroxytetradecanoyl-CoA:NAD+ oxidoreductase, EC 1.1.1.35
   H+ + NADH + 3-Oxotetradecanoyl-CoA => NAD + (S)-3-Hydroxytetradecanoyl-CoA  (cytosol)
   Genes: NZ_CP004372_1_2295859_2297715 or NZ_CP004372_1_3503063_3505222

20. (S)-3-Hydroxytetradecanoyl-CoA hydro-lyase, EC 4.2.1.17
   (S)-3-Hydroxytetradecanoyl-CoA <=> H2O + (2E)-Tetradecenoyl-CoA  (cytosol)
   Genes: NZ_CP004372_1_2295820_2297709 or NZ_CP004372_1_3503042_3505219

21. Tetradecanoyl-CoA:(acceptor) 2,3-oxidoreductase, EC 1.3.8.8
   H+ + FAD + Myristoyl-CoA <=> FADH2 + (2E)-Tetradecenoyl-CoA  (cytosol)
   Genes: NZ_CP004372_1_3497864_3499636 or NZ_CP004372_1_656269_654821

22. rxn07681, EC 2.3.1.9, 2.3.1.16
   Acetyl-CoA + OPC6-CoA <=> CoA + 3-Oxo-OPC8-CoA  (cytosol)
   Genes: NZ_CP004372_1_2277660_2278862

23. rxn07680, EC 1.1.1.35
   NAD + 3-Hydroxy-OPC8-CoA <=> H+ + NADH + 3-Oxo-OPC8-CoA  (cytosol)
   Genes: NZ_CP004372_1_2295859_2297715 or NZ_CP004372_1_3503063_3505222

24. rxn07685, EC 2.3.1.9, 2.3.1.16
   Acetyl-CoA + OPC4-CoA <=> CoA + 3-Oxo-OPC6-CoA  (cytosol)
   Genes: NZ_CP004372_1_2277660_2278862

25. rxn07684, EC 1.1.1.35
   NAD + 3-Hydroxy-OPC6-CoA <=> H+ + NADH + 3-Oxo-OPC6-CoA  (cytosol)
   Genes: NZ_CP004372_1_2295859_2297715 or NZ_CP004372_1_3503063_3505222

26. rxn07689, EC 2.3.1.9, 2.3.1.16
   Acetyl-CoA + (+)-7-Isojasmonic acid CoA <=> CoA + 3-Oxo-OPC4-CoA  (cytosol)
   Genes: NZ_CP004372_1_2277660_2278862

27. rxn07688, EC 1.1.1.35
   NAD + 3-Hydroxy-OPC4-CoA <=> H+ + NADH + 3-Oxo-OPC4-CoA  (cytosol)
   Genes: NZ_CP004372_1_2295859_2297715 or NZ_CP004372_1_3503063_3505222

28. rxn07727, EC 2.3.1.9, 2.3.1.16
   Acetyl-CoA + (4Z,7Z,10Z,13Z,16Z,19Z)-Docosahexaenoyl-CoA <=> CoA + (6Z,9Z,12Z,15Z,18Z,21Z)-3-Oxotetracosahexa-6,9,12,15,18,21-enoyl-CoA  (cytosol)
   Genes: NZ_CP004372_1_2277660_2278862

29. rxn07726, EC 1.1.1.35, 1.1.1.211
   NAD + (6Z,9Z,12Z,15Z,18Z,21Z)-3-Hydroxytetracosahexa-6,9,12,15,18,21- enoyl-CoA <=> H+ + NADH + (6Z,9Z,12Z,15Z,18Z,21Z)-3-Oxotetracosahexa-6,9,12,15,18,21-enoyl-CoA  (cytosol)
   Genes: NZ_CP004372_1_2295820_2297709 or NZ_CP004372_1_3503042_3505219

30. rxn07743, EC 2.3.1.9, 2.3.1.16
   Acetyl-CoA + (4Z,7Z,10Z,13Z,16Z)-Docosapentaenoyl-CoA <=> CoA + (6Z,9Z,12Z,15Z,18Z)-3-Oxotetracosapenta-6,9,12,15,18-enoyl-CoA  (cytosol)
   Genes: NZ_CP004372_1_2277660_2278862

31. rxn07742, EC 1.1.1.35, 1.1.1.211
   NAD + (6Z,9Z,12Z,15Z,18Z)-3-Hydroxytetracosapenta-6,9,12,15,18-enoyl-CoA <=> H+ + NADH + (6Z,9Z,12Z,15Z,18Z)-3-Oxotetracosapenta-6,9,12,15,18-enoyl-CoA  (cytosol)
   Genes: NZ_CP004372_1_2295820_2297709 or NZ_CP004372_1_3503042_3505219

32. 7-methyl-3-oxo-6-octenoyl-CoA:acetyl-CoA C-acyltransferase, EC 2.3.1.9, 2.3.1.16
   CoA + 7-Methyl-3-oxo-6-octenoyl-CoA <=> Acetyl-CoA + 5-Methylhex-4-enoyl-CoA  (cytosol)
   Genes: NZ_CP004372_1_2277660_2278862

33. 3-methylcrotonyl-CoA:acetyl-CoA C-acyltransferase, EC 2.3.1.9, 2.3.1.16
   CoA + 5-Methyl-3-oxo-4-hexenoyl-CoA <=> H+ + Acetyl-CoA + Dimethylacryloyl-CoA  (cytosol)
   Genes: NZ_CP004372_1_2277660_2278862

34. 3-Hydroxyisopentyl-CoA hydro-lyase, EC 4.2.1.17
   3-Hydroxyisovaleryl-CoA <=> H2O + H+ + Dimethylacryloyl-CoA  (cytosol)
   Genes: NZ_CP004372_1_2295820_2297709 or NZ_CP004372_1_3503042_3505219

35. Butanoate:CoA ligase (AMP-forming), EC 6.2.1.3
   ATP + CoA + Butyrate => PPi + H+ + AMP + Butyryl-CoA  (cytosol)
   Genes: NZ_CP004372_1_176448_174988

36. Palmitate:CoA ligase (AMP-forming), EC 6.2.1.3
   ATP + CoA + Palmitate => PPi + H+ + AMP + Palmitoyl-CoA  (cytosol)
   Genes: NZ_CP004372_1_176448_174988

37. Palmitoyl-CoA:oxygen 2-oxidoreductase, EC 1.3.8.8
   H+ + FAD + Palmitoyl-CoA => FADH2 + (2E)-Hexadecenoyl-CoA  (cytosol)
   Genes: NZ_CP004372_1_3497864_3499636 or NZ_CP004372_1_656269_654821

38. (S)-3-Hydroxyhexadecanoyl-CoA hydro-lyase, EC 4.2.1.17
   (S)-3-Hydroxyhexadecanoyl-CoA <=> H2O + (2E)-Hexadecenoyl-CoA  (cytosol)
   Genes: NZ_CP004372_1_2295820_2297709 or NZ_CP004372_1_3503042_3505219

39. 2-Methylpropanoyl-CoA:oxygen 2,3-oxidoreductase, EC 1.3.8.1
   O2 + 2 Isobutyryl-CoA => 2 H2O + 2 Methacrylyl-CoA  (cytosol)
   Genes: NZ_CP004372_1_3497864_3499636 or NZ_CP004372_1_656269_654821

40. (S)-3-Hydroxyisobutyryl-CoA hydro-lyase, EC 4.2.1.17
   H2O + Methacrylyl-CoA <=> (S)-3-Hydroxyisobutyryl-CoA  (cytosol)
   Genes: NZ_CP004372_1_2295820_2297709 or NZ_CP004372_1_3503042_3505219

41. Enoyl-CoA hydratase, EC 4.2.1.17
   H2O + H+ + Methacrylyl-CoA <=> 3-Hydroxyisobutyryl-CoA  (cytosol)
   Genes: NZ_CP004372_1_2295820_2297709 or NZ_CP004372_1_3503042_3505219

42. (S)-3-Hydroxybutanoyl-CoA hydro-lyase, EC 4.2.1.55
   (S)-3-Hydroxybutyryl-CoA <=> H2O + Crotonyl-CoA  (cytosol)

43. Butanoyl-CoA:oxygen 2-oxidoreductase, EC 1.3.8.1
   Crotonyl-CoA + FADH2 => H+ + FAD + Butyryl-CoA  (cytosol)
   Genes: NZ_CP004372_1_3497864_3499636 or NZ_CP004372_1_656269_654821

44. (3R)-3-Hydroxybutanoyl-CoA hydro-lyase, EC 4.2.1.55
   (R)-3-Hydroxybutanoyl-CoA <=> H2O + Crotonyl-CoA  (cytosol)

45. rxn03874, EC 4.2.1.55
   H2O + H+ + Crotonyl-CoA <=> 3-Hydroxybutanoyl-CoA  (cytosol)

46. 3-Hydroxypropionyl-CoA hydro-lyase, EC 4.2.1.17
   3-Hydroxypropanoyl-CoA <=> H2O + Acrylyl-CoA  (cytosol)
   Genes: NZ_CP004372_1_2295820_2297709 or NZ_CP004372_1_3503042_3505219

47. (S)-2-methylbutanoyl-CoA:oxygen 2,3-oxidoreductase, EC 1.3.8.1
   O2 + 2 2-Methylbutyryl-CoA => 2 H2O + 2 Tiglyl-CoA  (cytosol)
   Genes: NZ_CP004372_1_3497864_3499636 or NZ_CP004372_1_656269_654821

48. (2S,3S)-3-Hydroxy-2-methylbutanoyl-CoA hydro-liase, EC 4.2.1.17
   2-methyl-3-hydroxy-butyryl-CoA <=> H2O + Tiglyl-CoA  (cytosol)
   Genes: NZ_CP004372_1_2295820_2297709 or NZ_CP004372_1_3503042_3505219

49. Enoyl-CoA-hydratase-1, EC 4.2.1.17
   H2O + H+ + Tiglyl-CoA <=> 3-Hydroxy-2-methyl-butyryl-CoA  (cytosol)
   Genes: NZ_CP004372_1_2295820_2297709 or NZ_CP004372_1_3503042_3505219

50. 3-cis-Dodecenoyl-CoA delta3-cis-delta2-trans-isomerase, EC 5.3.3.8
   (3Z)-Dodecenoyl-CoA <=> H+ + (2E)-Dodecenoyl-CoA  (cytosol)
   Genes: NZ_CP004372_1_2295820_2297709 or NZ_CP004372_1_3503042_3505219

51. Lauroyl-CoA:(acceptor) 2,3-oxidoreductase, EC 1.3.8.8
   H+ + FAD + Lauroyl-CoA <=> FADH2 + (2E)-Dodecenoyl-CoA  (cytosol)
   Genes: NZ_CP004372_1_3497864_3499636 or NZ_CP004372_1_656269_654821

52. (S)-3-Hydroxydodecanoyl-CoA hydro-lyase, EC 4.2.1.17
   (S)-3-Hydroxydodecanoyl-CoA <=> H2O + (2E)-Dodecenoyl-CoA  (cytosol)
   Genes: NZ_CP004372_1_2295820_2297709 or NZ_CP004372_1_3503042_3505219

53. (S)-Hydroxydecanoyl-CoA hydro-lyase, EC 4.2.1.17
   (S)-Hydroxydecanoyl-CoA <=> H2O + (2E)-Decenoyl-CoA  (cytosol)
   Genes: NZ_CP004372_1_2295820_2297709 or NZ_CP004372_1_3503042_3505219

54. Decanoyl-CoA:(acceptor) 2,3-oxidoreductase, EC 1.3.8.8
   H+ + FAD + Decanoyl-CoA <=> FADH2 + (2E)-Decenoyl-CoA  (cytosol)
   Genes: NZ_CP004372_1_3497864_3499636 or NZ_CP004372_1_656269_654821

55. (S)-Hydroxyoctanoyl-CoA hydro-lyase, EC 4.2.1.17
   (S)-Hydroxyoctanoyl-CoA <=> H2O + (2E)-Octenoyl-CoA  (cytosol)
   Genes: NZ_CP004372_1_2295820_2297709 or NZ_CP004372_1_3503042_3505219

56. Octanoyl-CoA:oxygen 2-oxidoreductase, EC 1.3.8.8
   H+ + FAD + Octanoyl-CoA <=> FADH2 + (2E)-Octenoyl-CoA  (cytosol)
   Genes: NZ_CP004372_1_3497864_3499636 or NZ_CP004372_1_656269_654821

57. (S)-Hydroxyhexanoyl-CoA hydro-lyase, EC 4.2.1.17
   (S)-Hydroxyhexanoyl-CoA <=> H2O + (2E)-Hexenoyl-CoA  (cytosol)
   Genes: NZ_CP004372_1_2295820_2297709 or NZ_CP004372_1_3503042_3505219

58. Hexanoyl-CoA:(acceptor) 2,3-oxidoreductase, EC 1.3.8.8
   H+ + FAD + Hexanoyl-CoA <=> FADH2 + (2E)-Hexenoyl-CoA  (cytosol)
   Genes: NZ_CP004372_1_3497864_3499636 or NZ_CP004372_1_656269_654821

59. cis,cis-3,6-Dodecadienoyl-CoA delta3-cis-delta2-trans-isomerase, EC 5.3.3.8
   cis,cis-3,6-Dodecadienoyl-CoA <=> trans,cis-Lauro-2,6-dienoyl-CoA  (cytosol)
   Genes: NZ_CP004372_1_2295820_2297709 or NZ_CP004372_1_3503042_3505219

60. 3alpha,7alpha,24-trihydroxy-5beta-cholestanoyl-CoA:NAD+ oxidoreductase, EC 1.1.1.35
   NAD + 3alpha,7alpha,24-Trihydroxy-5beta-cholestanoyl-CoA <=> H+ + NADH + 3alpha,7alpha-Dihydroxy-5beta-24-oxocholestanoyl-CoA  (cytosol)
   Genes: NZ_CP004372_1_2295859_2297715 or NZ_CP004372_1_3503063_3505222

61. acetyl-CoA C-acyltransferase, putative / 3-ketoacyl-CoA thiolase, putative, EC 2.3.1.9, 2.3.1.16
   CoA + 3alpha,7alpha-Dihydroxy-5beta-24-oxocholestanoyl-CoA => Propionyl-CoA + Chenodeoxyglycocholoyl-CoA  (cytosol)
   Genes: NZ_CP004372_1_2277660_2278862

62. 3alpha,7alpha,12alpha,24-tetrahydroxy-5beta-cholestanoyl-CoA:NAD+ oxidoreductase, EC 1.1.1.35
   NAD + 3alpha,7alpha,12alpha,24-Tetrahydroxy-5beta-cholestanoyl-CoA <=> H+ + NADH + 3alpha,7alpha,12alpha-Trihydroxy-5beta-24-oxocholestanoyl-CoA  (cytosol)
   Genes: NZ_CP004372_1_2295859_2297715 or NZ_CP004372_1_3503063_3505222

63. 3alpha,7alpha,12alpha,24-tetrahydroxy-5beta-cholestanoyl-CoA:NAD+ oxidoreductase, EC 1.1.1.35
   NAD + (24R,25R)-3alpha,7alpha,12alpha,24-Tetrahydroxy-5beta-cholestan-26- oyl-CoA <=> H+ + NADH + 3alpha,7alpha,12alpha-Trihydroxy-5beta-24-oxocholestanoyl-CoA  (cytosol)
   Genes: NZ_CP004372_1_2295859_2297715 or NZ_CP004372_1_3503063_3505222

64. (3S)-3-Hydroxyacyl-CoA:NAD+ oxidoreductase, EC 1.1.1.35
   NAD + (Hydroxymethylphenyl)succinyl-CoA <=> H+ + NADH + Benzoylsuccinyl-CoA  (cytosol)
   Genes: NZ_CP004372_1_2295859_2297715 or NZ_CP004372_1_3503063_3505222

65. cis-2-Methyl-5-isopropylhexa-2,5-dienoyl-CoA hydro-lyase, EC 4.2.1.17
   H2O + cis-2-Methyl-5-isopropylhexa-2,5-dienoyl-CoA <=> 3-Hydroxy-2,6-dimethyl-5-methylene-heptanoyl-CoA  (cytosol)
   Genes: NZ_CP004372_1_2295820_2297709 or NZ_CP004372_1_3503042_3505219

66. trans-2-Methyl-5-isopropylhexa-2,5-dienoyl-CoA hydro-lyase, EC 4.2.1.17
   H2O + trans-2-Methyl-5-isopropylhexa-2,5-dienoyl-CoA <=> 3-Hydroxy-2,6-dimethyl-5-methylene-heptanoyl-CoA  (cytosol)
   Genes: NZ_CP004372_1_2295820_2297709 or NZ_CP004372_1_3503042_3505219

67. (S)-3-hydroxyacyl-CoA:NAD+ oxidoreductase, EC 1.1.1.35
   H+ + NADH + 3-Oxoadipyl-CoA => NAD + (3S)-3-Hydroxyadipyl-CoA  (cytosol)
   Genes: NZ_CP004372_1_2295859_2297715 or NZ_CP004372_1_3503063_3505222

68. (3S)-3-hydroxyacyl-CoA hydro-lyase, EC 4.2.1.17
   H2O + 5-Carboxy-2-pentenoyl-CoA <=> H+ + (3S)-3-Hydroxyadipyl-CoA  (cytosol)
   Genes: NZ_CP004372_1_2295820_2297709 or NZ_CP004372_1_3503042_3505219

69. FACOAL140(ISO), EC 6.2.1.3
   ATP + CoA + fa1 => PPi + AMP + fa1coa  (cytosol)
   Genes: NZ_CP004372_1_176448_174988

70. FACOAL150(anteiso), EC 6.2.1.3
   ATP + CoA + fa4 => PPi + AMP + fa4coa  (cytosol)
   Genes: NZ_CP004372_1_176448_174988

71. FACOAL150(ISO), EC 6.2.1.3
   ATP + CoA + fa3 => PPi + AMP + fa3coa  (cytosol)
   Genes: NZ_CP004372_1_176448_174988

72. FACOAL160(ISO), EC 6.2.1.3
   ATP + CoA + fa6 => PPi + AMP + fa6coa  (cytosol)
   Genes: NZ_CP004372_1_176448_174988

73. FACOAL170(anteiso), EC 6.2.1.3
   ATP + CoA + fa12 => PPi + AMP + fa12coa  (cytosol)
   Genes: NZ_CP004372_1_176448_174988

74. FACOAL170(ISO), EC 6.2.1.3
   ATP + CoA + fa11 => PPi + AMP + fa11coa  (cytosol)
   Genes: NZ_CP004372_1_176448_174988

75. acyl-coenzyme A ligase, EC 6.2.1.3
   ATP + CoA + Myristic acid => PPi + H+ + AMP + Myristoyl-CoA  (cytosol)
   Genes: NZ_CP004372_1_176448_174988

76. (3S)-3-Hydroxyacyl-CoA hydro-lyase, EC 4.2.1.17
   (S)-3-Hydroxyacyl-CoA <=> H2O + trans-2-Enoyl-CoA  (cytosol)
   Genes: NZ_CP004372_1_2295820_2297709 or NZ_CP004372_1_3503042_3505219

77. (3R)-3-Hydroxyacyl-CoA hydro-lyase, EC 4.2.1.17
   (R)-3-Hydroxyacyl-CoA <=> H2O + cis-2,3-Dehydroacyl-CoA  (cytosol)
   Genes: NZ_CP004372_1_2295820_2297709 or NZ_CP004372_1_3503042_3505219

78. rxn07679, EC 4.2.1.17
   3-Hydroxy-OPC8-CoA <=> H2O + trans-2-Enoyl-OPC8-CoA  (cytosol)
   Genes: NZ_CP004372_1_2295820_2297709 or NZ_CP004372_1_3503042_3505219

79. rxn07683, EC 4.2.1.17
   3-Hydroxy-OPC6-CoA <=> H2O + trans-2-Enoyl-OPC6-CoA  (cytosol)
   Genes: NZ_CP004372_1_2295820_2297709 or NZ_CP004372_1_3503042_3505219

80. rxn07687, EC 4.2.1.17
   3-Hydroxy-OPC4-CoA <=> H2O + trans-2-Enoyl-OPC4-CoA  (cytosol)
   Genes: NZ_CP004372_1_2295820_2297709 or NZ_CP004372_1_3503042_3505219

81. 3-hydroxy-5-methylhex-4-enoyl-CoA hydro-lyase, EC 4.2.1.17
   H2O + (2E)-5-Methylhexa-2,4-dienoyl-CoA <=> 3-Hydroxy-5-methylhex-4-enoyl-CoA  (cytosol)
   Genes: NZ_CP004372_1_2295820_2297709 or NZ_CP004372_1_3503042_3505219

82. 3-hydroxy-5-methylhex-4-enoyl-CoA:NAD+ oxidoreductase, EC 1.1.1.35
   NAD + 3-Hydroxy-5-methylhex-4-enoyl-CoA <=> H+ + NADH + 5-Methyl-3-oxo-4-hexenoyl-CoA  (cytosol)
   Genes: NZ_CP004372_1_2295859_2297715 or NZ_CP004372_1_3503063_3505222

83. 3-hydroxyacyl-CoA dehydratase (3-hydroxyoctadecanoyl-CoA), EC 4.2.1.17
   (S)-3-Hydroxyoctadecanoyl-CoA <=> H2O + (2E)-Octadecenoyl-CoA  (cytosol)
   Genes: NZ_CP004372_1_2295820_2297709 or NZ_CP004372_1_3503042_3505219

84. fatty-acid-CoA ligase (decanoate transport via vectoral Co-A coupling), EC 6.2.1.3
   ATP [cytosol] + CoA [cytosol] + H+ [extracellular space] + Decanoate [extracellular space] => PPi [cytosol] + 2 H+ [cytosol] + AMP [cytosol] + Decanoyl-CoA [cytosol]
   Genes: NZ_CP004372_1_176448_174988

85. fatty-acid-CoA ligase (dodecanoate transport via vectoral Co-A coupling), EC 6.2.1.3
   ATP [cytosol] + CoA [cytosol] + H+ [extracellular space] + ddca [extracellular space] => PPi [cytosol] + 2 H+ [cytosol] + AMP [cytosol] + Lauroyl-CoA [cytosol]
   Genes: NZ_CP004372_1_176448_174988

86. fatty-acid-CoA ligase (tetradecanoate transport via vectoral Co-A coupling), EC 6.2.1.3
   ATP [cytosol] + CoA [cytosol] + H+ [extracellular space] + Myristic acid [extracellular space] => PPi [cytosol] + 2 H+ [cytosol] + AMP [cytosol] + Myristoyl-CoA [cytosol]
   Genes: NZ_CP004372_1_176448_174988

87. fatty-acid-CoA ligase (tetradecenoate transport via vectoral Co-A coupling), EC 6.2.1.3
   ATP [cytosol] + CoA [cytosol] + H+ [extracellular space] + tetradecenoate [extracellular space] => PPi [cytosol] + H+ [cytosol] + AMP [cytosol] + Tetradecenoyl-CoA [cytosol]
   Genes: NZ_CP004372_1_176448_174988

88. tetradecenoyl-coa cis-trans isomerization, EC 5.3.3.8
   Tetradecenoyl-CoA => H+ + (2E)-Tetradecenoyl-CoA  (cytosol)
   Genes: NZ_CP004372_1_2295820_2297709 or NZ_CP004372_1_3503042_3505219

89. fatty-acid-CoA ligase (hexadecanoate transport via vectoral Co-A coupling), EC 6.2.1.3
   ATP [cytosol] + CoA [cytosol] + H+ [extracellular space] + Palmitate [extracellular space] => PPi [cytosol] + 2 H+ [cytosol] + AMP [cytosol] + Palmitoyl-CoA [cytosol]
   Genes: NZ_CP004372_1_176448_174988

90. fatty-acid-CoA ligase (hexadecenoate transport via vectoral Co-A coupling), EC 6.2.1.3
   ATP [cytosol] + CoA [cytosol] + H+ [extracellular space] + hexadecenoate [extracellular space] => PPi [cytosol] + H+ [cytosol] + AMP [cytosol] + Hexadecenoyl-CoA [cytosol]
   Genes: NZ_CP004372_1_176448_174988

91. hexadecenoyl-coa cis-trans isomerization, EC 5.3.3.8
   Hexadecenoyl-CoA => H+ + (2E)-Hexadecenoyl-CoA  (cytosol)
   Genes: NZ_CP004372_1_2295820_2297709 or NZ_CP004372_1_3503042_3505219

92. fatty-acid-CoA ligase (octadecanoate transport via vectoral Co-A coupling), EC 6.2.1.3
   ATP [cytosol] + CoA [cytosol] + H+ [extracellular space] + ocdca [extracellular space] => PPi [cytosol] + 2 H+ [cytosol] + AMP [cytosol] + strcoa [cytosol]
   Genes: NZ_CP004372_1_176448_174988

93. fatty-acid-CoA ligase (octadecenoate transport via vectoral Co-A coupling), EC 6.2.1.3
   ATP [cytosol] + CoA [cytosol] + H+ [extracellular space] + octadecenoate [extracellular space] => PPi [cytosol] + H+ [cytosol] + AMP [cytosol] + Octadecenoyl-CoA [cytosol]
   Genes: NZ_CP004372_1_176448_174988

94. Octadecenoyl-coa cis-trans isomerization, EC 5.3.3.8
   Octadecenoyl-CoA => (2E)-Octadecenoyl-CoA  (cytosol)
   Genes: NZ_CP004372_1_2295820_2297709 or NZ_CP004372_1_3503042_3505219

95. fatty-acid-CoA ligase (hexanoate transport via vectoral Co-A coupling), EC 6.2.1.3
   ATP [cytosol] + CoA [cytosol] + H+ [extracellular space] + Hexanoate [extracellular space] => PPi [cytosol] + 2 H+ [cytosol] + AMP [cytosol] + Hexanoyl-CoA [cytosol]
   Genes: NZ_CP004372_1_176448_174988

96. fatty-acid-CoA ligase (octanoate transport via vectoral Co-A coupling), EC 6.2.1.3
   ATP [cytosol] + CoA [cytosol] + H+ [extracellular space] + octanoate [extracellular space] => PPi [cytosol] + 2 H+ [cytosol] + AMP [cytosol] + Octanoyl-CoA [cytosol]
   Genes: NZ_CP004372_1_176448_174988

97. 3-hydroxyacyl-CoA dehydrogenase (3-oxooctadecanoyl-CoA), EC 1.1.1.35
   NAD + (S)-3-Hydroxyoctadecanoyl-CoA => H+ + NADH + 3-Oxostearoyl-CoA  (cytosol)
   Genes: NZ_CP004372_1_2295859_2297715 or NZ_CP004372_1_3503063_3505222

98. 3-ketoacyl-CoA thiolase, EC 2.3.1.9, 2.3.1.16
   CoA + 3-Oxostearoyl-CoA => H+ + Acetyl-CoA + Palmitoyl-CoA  (cytosol)
   Genes: NZ_CP004372_1_2277660_2278862

99. octanoyl-CoA ligase, EC 6.2.1.3
   ATP + CoA + octanoate => PPi + H+ + AMP + Octanoyl-CoA  (cytosol)
   Genes: NZ_CP004372_1_176448_174988

100. fatty-acid--CoA ligase (octadecynoate), EC 6.2.1.3
   ATP + CoA + octadecynoate => PPi + AMP + Octadecynoyl-CoA  (cytosol)
   Genes: NZ_CP004372_1_176448_174988

101. acyl-coenzyme A ligase, EC 6.2.1.3
   ATP + CoA + ocdca => PPi + H+ + AMP + strcoa  (cytosol)
   Genes: NZ_CP004372_1_176448_174988

102. acyl-coenzyme A ligase, EC 6.2.1.3
   ATP + CoA + ddca => PPi + H+ + AMP + Lauroyl-CoA  (cytosol)
   Genes: NZ_CP004372_1_176448_174988

103. fatty-acid--CoA ligase (decanoate), peroxisomal, EC 6.2.1.3
   ATP + CoA + Decanoate => PPi + H+ + AMP + Decanoyl-CoA  (cytosol)
   Genes: NZ_CP004372_1_176448_174988

104. fatty-acid--CoA ligase (Iso-C16:1), EC 6.2.1.3
   ATP + CoA + Fatty acid (Iso-C16:1) <=> PPi + H+ + AMP + Iso-C16:1 CoA  (cytosol)
   Genes: NZ_CP004372_1_176448_174988

105. fatty-acid--CoA ligase (anteiso-C17:1), EC 6.2.1.3
   ATP + CoA + Fatty acid (Anteiso-C17:1) <=> PPi + H+ + AMP + Anteiso-C17:1 CoA  (cytosol)
   Genes: NZ_CP004372_1_176448_174988

106. fatty-acid--CoA ligase (Iso-C17:1), EC 6.2.1.3
   ATP + CoA + Fatty acid (Iso-C17:1) <=> PPi + H+ + AMP + Iso-C17:1 CoA  (cytosol)
   Genes: NZ_CP004372_1_176448_174988

107. fatty-acid--CoA ligase (Iso-C14:0), EC 6.2.1.3
   ATP + CoA + fa1 => PPi + AMP + Iso-C14:0 CoA  (cytosol)
   Genes: NZ_CP004372_1_176448_174988

108. fatty-acid--CoA ligase (anteiso-C15:0), EC 6.2.1.3
   ATP + CoA + fa4 => PPi + AMP + Anteiso-C15:0 CoA  (cytosol)
   Genes: NZ_CP004372_1_176448_174988

109. fatty-acid--CoA ligase (Iso-C15:0), EC 6.2.1.3
   ATP + CoA + fa3 => PPi + AMP + Iso-C15:0 CoA  (cytosol)
   Genes: NZ_CP004372_1_176448_174988

110. fatty-acid--CoA ligase (Iso-C16:0), EC 6.2.1.3
   ATP + CoA + fa6 => PPi + AMP + Iso-C16:0 CoA  (cytosol)
   Genes: NZ_CP004372_1_176448_174988

111. fatty-acid--CoA ligase (Iso-C17:0), EC 6.2.1.3
   ATP + CoA + fa11 => PPi + AMP + Iso-C17:0 CoA  (cytosol)
   Genes: NZ_CP004372_1_176448_174988

112. acyl coa transferase (c18:1(c9)), EC 6.2.1.3
   ATP + CoA + Oleate => PPi + H+ + AMP + cis-octadec-9-enoyl-coa  (cytosol)
   Genes: NZ_CP004372_1_176448_174988

113. 3-Hydroxy-2-methylpropanoate:NAD+ oxidoreductase, EC 1.1.1.35
   NAD + (2R)-3-hydroxy-2-methylpropanoate <=> H+ + NADH + (2S)-2-methyl-3-oxopropanoate  (cytosol)
   Genes: NZ_CP004372_1_2295859_2297715 or NZ_CP004372_1_3503063_3505222

Genes: NZ_CP004372_1_2277660_2278862, NZ_CP004372_1_3500904_3502112, NZ_CP004372_1_807003_805837, NZ_CP004372_1_977995_976835, NZ_CP004372_1_3497864_3499636, NZ_CP004372_1_656269_654821, NZ_CP004372_1_176448_174988, NZ_CP004372_1_2295859_2297715, NZ_CP004372_1_3503063_3505222, NZ_CP004372_1_2295820_2297709, NZ_CP004372_1_3503042_3505219

Subsystem: oleate beta-oxidation